One subsystem of SRR9220208.asm1 (Gibbons-Lab/2021_microbiome_course_data), a genome-scale metabolic model of an organism or community that the file does not name: 16 reactions and 13 genes.
The model file names no subsystems; reactions are grouped by the subsystem or pathway that their identifiers have in BiGG, VMH, KEGG or MetaCyc, so a group may be only a fragment of its pathway.

1. Acetylornithine deacetylase, EC 3.5.1.14, 3.5.1.16
   N2-Acetyl-L-ornithine + H2O -> Acetate + L Ornithine  (cytosol)
   Genes: k141_81_14
   Rhea 15941, 15942; KEGG R00669; MetaNetX MNXR95377

2. N6 acetyl LL 2 6 diaminoheptanedioate amidohydrolase
   N6 Acetyl LL 2 6 diaminopimelate + H2O <-> LL-2,6-Diaminoheptanedioate + Acetate  (cytosol)
   MetaNetX MNXR95477

3. Ornithine carbamoyltransferase, EC 2.1.3.3
   Carbamoyl phosphate + L Ornithine <-> L-Citrulline + H+ + Phosphate  (cytosol)
   Genes: k141_38_15
   Rhea 19513, 19514; KEGG R01398; MetaNetX MNXR102137

4. Ornithine transacetylase, EC 2.3.1.35
   N2-Acetyl-L-ornithine + L-Glutamate <-> N-Acetyl-L-glutamate + L Ornithine  (cytosol)
   Genes: k141_75_71
   Rhea 15349, 15350; KEGG R02282; MetaNetX MNXR102221

5. Tetrahydrodipicolinate acetyltransferase, EC 2.3.1.-, 2.3.1.89
   Acetyl-CoA + H2O + 2,3,4,5-Tetrahydrodipicolinate <-> N Acetyl L 2 amino 6 oxopimelate + Coenzyme A  (cytosol)
   Genes: k141_91_40
   Rhea 13085, 13086; KEGG R04364; MetaNetX MNXR95864

6. Acetyl L L diaminopimelate aminotransferase
   N Acetyl L 2 amino 6 oxopimelate + L-Glutamate -> N6 Acetyl LL 2 6 diaminopimelate + 2-Oxoglutarate  (cytosol)
   Genes: k141_75_15
   MetaNetX MNXR95903

7. Histidinol phosphate transaminase, EC 2.6.1.9
   L-Glutamate + 3-(Imidazol-4-yl)-2-oxopropyl phosphate <-> 2-Oxoglutarate + L-Histidinol phosphate  (cytosol)
   Genes: k141_21_26 or k141_21_28
   Rhea 23744, 23745; KEGG R03243; MetaNetX MNXR95852

8. 3 hydroxyisobutyrate dehydrogenase
   3-Hydroxy-2-methylpropanoate + Nicotinamide adenine dinucleotide -> 2-Methyl-3-oxopropanoate + H+ + Nicotinamide adenine dinucleotide - reduced  (cytosol)
   Genes: k141_37_17
   MetaNetX MNXR100632

9. Imidazole glycerol 3 phosphate synthase, EC 2.4.2.-, 4.1.3.-
   L-Glutamine + 5-[(5-phospho-1-deoxyribulos-1-ylamino)methylideneamino]-1-(5-phosphoribosyl)imidazole-4-carboxamide -> 5-Amino-1-(5-Phospho-D-ribosyl)imidazole-4-carboxamide + D-erythro-1-(Imidazol-4-yl)glycerol 3-phosphate + L-Glutamate + H+  (cytosol)
   Genes: k141_21_24 or (k141_21_24 and k141_21_26)
   Rhea 24793, 24794; KEGG R04558; MetaNetX MNXR100811

10. Imidazoleglycerol phosphate dehydratase, EC 4.2.1.19
   D-erythro-1-(Imidazol-4-yl)glycerol 3-phosphate -> H2O + 3-(Imidazol-4-yl)-2-oxopropyl phosphate  (cytosol)
   Genes: k141_21_27
   Rhea 11040, 11041; KEGG R03457; MetaNetX MNXR100813

11. L methionine R oxide reductase  trdrd
   L methionine R oxide + Reduced thioredoxin -> H2O + L-Methionine + Oxidized thioredoxin  (cytosol)
   MetaNetX MNXR101485

12. L methionine S oxide reductase  trdrd, EC 1.8.4.13, 1.8.4.14
   L Methionine S oxide + Reduced thioredoxin -> H2O + L-Methionine + Oxidized thioredoxin  (cytosol)
   KEGG R02025; MetaNetX MNXR101484

13. Phosphoribosyl AMP cyclohydrolase, EC 3.5.4.19
   H2O + 1-(5-Phosphoribosyl)-AMP -> 1-(5-Phosphoribosyl)-5-[(5-phosphoribosylamino)methylideneamino]imidazole-4-carboxamide  (cytosol)
   Genes: k141_21_23
   Rhea 20049, 20050; KEGG R04037; MetaNetX MNXR103154

14. Sulfinoalanine decarboxylase, EC 4.1.1.15, 4.1.1.29
   L-Cysteate + H+ -> CO2 + Taurine  (cytosol)
   Rhea 25221, 25222; KEGG R01682; MetaNetX MNXR101032

15. Tryptophanase  L cysteine, EC 4.4.1.1, 4.4.1.28, 4.4.1.8
   L-Cysteine + H2O -> Hydrogen sulfide + Ammonium + Pyruvate  (cytosol)
   Genes: k141_91_79
   Rhea 24931, 24932; KEGG R00782; MetaNetX MNXR96994

16. 2 keto 4 methylthiobutyrate transamination
   2-keto-4-methylthiobutyrate + L-Aspartate -> L-Methionine + Oxaloacetate  (cytosol)
   Genes: k141_91_46
   MetaNetX MNXR105129

Subsystem: Amino acids and related molecules